formaldehyde oxidation VII (THF pathway) in Klebsiella oxytoca
Subsystem of Klebsiella_oxytoca_Metacyc (JunGeng/Microbiota-D3), a genome-scale metabolic model of Klebsiella oxytoca. It holds 3 reactions and 2 genes.

reaction | equation | compartment | EC | gene rule | PMID
METHYLENETHFDEHYDROG-NADP-RXN: NADP-dependent methylene tetrahydrofolate dehydrogenase;NADP+-dependent methylenetetrahydrofolate dehydrogenase;NADP-dependent methylenetetrahydrofolate dehydrogenase;5,10-methylenetetrahydrofolate:NADP+ oxidoreductase | (-)CH2H4folate + NADP+ <=> 5-10-METHENYL-THF-GLU-N + NADPH | system | 1.5.1.5 | folD | -
METHENYLTHFCYCLOHYDRO-RXN: methenyl tetrahydrofolate cyclohydrolase;methenyltetrahydrofolate cyclohydrolase;5,10-methenyltetrahydrofolate 5-hydrolase (decyclizing);5,10-methenyl-tetrahydropteroyl-[gamma-Glu] 5-hydrolase (decyclizing) | 5-10-METHENYL-THF-GLU-N + H2O <=> FORMYL-THF-GLU-N + H+ | system | 3.5.4.9 | folD | -
FORMYLTHFDEFORMYL-RXN: 10-formyltetrahydrofolate hydrolase;formyltetrahydrofolate deformylase | FORMYL-THF-GLU-N + H2O => formate + H+ + H4PteGlun | system | 3.5.1.10 | WP_004121732.1 | -

Genes: WP_004121732.1, folD